TBepi2754 (joshamilton/Hamilton_acI_2017): Pentose phosphate pathway
Organism: an organism or community that the file does not name
9 reactions and 10 genes.
The model file names no subsystems; reactions are grouped by the subsystem or pathway that their identifiers have in BiGG, VMH, KEGG or MetaCyc, so a group may be only a fragment of its pathway.

1. beta-D-Glucose-6-phosphate:NADP+ 1-oxoreductase (rxn01975_c), EC 1.1.1.49
   beta-D-Glucose 6-phosphate <-> 6-phospho-D-glucono-1-5-lactone  (cytosol)
   Genes: TBepi2754_CDS_2035

2. 6-Phospho-D-glucono-1,5-lactone lactonohydrolase (rxn01476_c), EC 3.1.1.31
   6-phospho-D-glucono-1-5-lactone -> 6-Phospho-D-gluconate  (cytosol)
   Genes: TBepi2754_CDS_2033

3. 6-Phospho-D-gluconate:NADP+ 2-oxidoreductase (decarboxylating) (rxn01115_c), EC 1.1.1.351, 1.1.1.44
   6-Phospho-D-gluconate -> D-Ribulose5-phosphate  (cytosol)
   Genes: TBepi2754_CDS_2034

4. D-Ribulose-5-phosphate 3-epimerase (rxn01116_c), EC 5.1.3.1
   D-Ribulose5-phosphate <-> D-Xylulose5-phosphate  (cytosol)
   Genes: TBepi2754_CDS_1493

5. Sedoheptulose-7-phosphate:D-glyceraldehyde-3-phosphate (rxn01200_c), EC 2.2.1.1
   Glyceraldehyde3-phosphate + Sedoheptulose7-phosphate <-> ribose-5-phosphate + D-Xylulose5-phosphate  (cytosol)
   Genes: TBepi2754_CDS_1690 or TBepi2754_CDS_2373

6. ATP:D-ribose-5-phosphate pyrophosphotransferase (rxn00770_c), EC 2.7.6.1
   ribose-5-phosphate <-> PRPP  (cytosol)
   Genes: TBepi2754_CDS_2090

7. D-Ribose-5-phosphate ketol-isomerase (rxn00777_c), EC 5.3.1.6
   ribose-5-phosphate <-> D-Ribulose5-phosphate  (cytosol)
   Genes: TBepi2754_CDS_1551

8. 2-Deoxy-D-ribose-5-phosphate acetaldehyde-lyase (rxn00784_c), EC 4.1.2.4
   deoxyribose-5-phosphate <-> Acetaldehyde + Glyceraldehyde3-phosphate  (cytosol)
   Genes: TBepi2754_CDS_1953

9. Sedoheptulose-7-phosphate:D-glyceraldehyde-3-phosphate (rxn01333_c), EC 2.2.1.2
   Glyceraldehyde3-phosphate + Sedoheptulose7-phosphate <-> D-fructose-6-phosphate + D-Erythrose4-phosphate  (cytosol)
   Genes: TBepi2754_CDS_1689

Genes: TBepi2754_CDS_1690, TBepi2754_CDS_2373, TBepi2754_CDS_1689, TBepi2754_CDS_1493, TBepi2754_CDS_2035, TBepi2754_CDS_2090, TBepi2754_CDS_1551, TBepi2754_CDS_1953, TBepi2754_CDS_2034, TBepi2754_CDS_2033